A KEGG organism pathway
Organism: Mycoplasma mycoides subsp. mycoides SC Gladysdale (Prokaryotes > Bacteria > Mycoplasmatota > Mycoplasma)
Genes are placed on KEGG's reference pathway by orthology. The organism may not use every step.

Genes:
trmU (MMS_A0497): tRNA (5-methylaminomethyl-2-thiouridylate)-methyltransferase [K00566; EC 2.8.1.13]
thiI (MMS_A0312): thiamine biosynthesis/tRNA modification protein ThiI [K03151; EC 2.8.1.4]

The pathway described above: Sulfur relay system - Mycoplasma mycoides subsp. mycoides SC Gladysdale
KEGG pathway mmym04122
Class: Genetic Information Processing > Folding, sorting and degradation
